Citrate cycle (TCA cycle) - Cellvibrio sp. KY-GH-1
KEGG pathway ceg00020
Organism: Cellvibrio sp. KY-GH-1 (Prokaryotes > Bacteria > other Gammaproteobacteria > Cellvibrio)
Projected from a reference pathway through KEGG orthologs, so not all of it need apply to this organism.
Class: Metabolism > Carbohydrate metabolism

The citrate cycle (TCA cycle, Krebs cycle) is an important aerobic pathway for the final steps of the oxidation of carbohydrates and fatty acids. The cycle starts with acetyl-CoA, the activated form of acetate, derived from glycolysis and pyruvate oxidation for carbohydrates and from beta oxidation of fatty acids. The two-carbon acetyl group in acetyl-CoA is transferred to the four-carbon compound of oxaloacetate to form the six-carbon compound of citrate. In a series of reactions two carbons in citrate are oxidized to CO2 and the reaction pathway supplies NADH for use in the oxidative phosphorylation and other metabolic processes. The pathway also supplies important precursor metabolites including 2-oxoglutarate. At the end of the cycle the remaining four-carbon part is transformed back to oxaloacetate. According to the genome sequence data, many organisms seem to lack genes for the full cycle, but contain genes for specific segments.

## Citrate cycle (TCA cycle, Krebs cycle) (module M00009, complete in this genome)
Step 1: Acetyl-CoA + Oxaloacetate <=> Citrate. Citrate + CoA <=> Acetyl-CoA + H2O + Oxaloacetate (R00351, EC 2.3.3.1). Catalysed by citrate synthase: gltA (D0C16_01795).
Step 2: Citrate <=> Isocitrate. Citrate <=> cis-Aconitate + H2O (R01325, EC 4.2.1.3). Catalysed by aconitate hydratase 2 / 2-methylisocitrate dehydratase: acnB (D0C16_04730). Then: Isocitrate <=> cis-Aconitate + H2O (R01900, EC 4.2.1.3). Catalysed by aconitate hydratase 2 / 2-methylisocitrate dehydratase: acnB. Alternatively: Citrate <=> Isocitrate (R01324, EC 4.2.1.3). Catalysed by aconitate hydratase 2 / 2-methylisocitrate dehydratase: acnB.
Step 3: Isocitrate => 2-Oxoglutarate. Isocitrate + NADP+ <=> Oxalosuccinate + NADPH + H+ (R01899, EC 1.1.1.42). Catalysed by isocitrate dehydrogenase: D0C16_23685. Then: Oxalosuccinate <=> 2-Oxoglutarate + CO2 (R00268, EC 1.1.1.42). Catalysed by isocitrate dehydrogenase: D0C16_23685. Alternatively: Isocitrate + NADP+ <=> 2-Oxoglutarate + CO2 + NADPH + H+ (R00267, EC 1.1.1.42). Catalysed by isocitrate dehydrogenase: D0C16_23685. Alternatively: Isocitrate + NAD+ <=> 2-Oxoglutarate + CO2 + NADH + H+ (R00709, EC 1.1.1.41). Catalysed by isocitrate dehydrogenase (NAD+): D0C16_04400.
Step 4: 2-Oxoglutarate + Enzyme N6-(lipoyl)lysine => [Dihydrolipoyllysine-residue succinyltransferase] S-succinyldihydrolipoyllysine. 2-Oxoglutarate + Thiamin diphosphate <=> 3-Carboxy-1-hydroxypropyl-ThPP + CO2 (R00621, EC 1.2.4.2). Catalysed by 2-oxoglutarate dehydrogenase E1 component: D0C16_01820. Then: 3-Carboxy-1-hydroxypropyl-ThPP + Enzyme N6-(lipoyl)lysine <=> [Dihydrolipoyllysine-residue succinyltransferase] S-succinyldihydrolipoyllysine + Thiamin diphosphate (R03316, EC 1.2.4.2). Catalysed by 2-oxoglutarate dehydrogenase E1 component: D0C16_01820. Alternatively: 2-Oxoglutarate + Enzyme N6-(lipoyl)lysine <=> [Dihydrolipoyllysine-residue succinyltransferase] S-succinyldihydrolipoyllysine + CO2 (R01700, EC 1.2.4.2). Catalysed by 2-oxoglutarate dehydrogenase E1 component: D0C16_01820.
Step 5: [Dihydrolipoyllysine-residue succinyltransferase] S-succinyldihydrolipoyllysine <=> Succinyl-CoA + Enzyme N6-(dihydrolipoyl)lysine. Succinyl-CoA + Enzyme N6-(dihydrolipoyl)lysine <=> CoA + [Dihydrolipoyllysine-residue succinyltransferase] S-succinyldihydrolipoyllysine (R02570, EC 2.3.1.61). Catalysed by 2-oxoglutarate dehydrogenase E2 component (dihydrolipoamide succinyltransferase): D0C16_01825.
Step 6: Enzyme N6-(dihydrolipoyl)lysine <=> Enzyme N6-(lipoyl)lysine. Enzyme N6-(dihydrolipoyl)lysine + NAD+ <=> Enzyme N6-(lipoyl)lysine + NADH + H+ (R07618, EC 1.8.1.4). Catalysed by dihydrolipoyl dehydrogenase: lpdA (D0C16_01830), lpdA (D0C16_18090).
Step 7: Succinyl-CoA <=> Succinate. ATP + Succinate + CoA <=> ADP + Orthophosphate + Succinyl-CoA (R00405, EC 6.2.1.5). Catalysed by succinyl-CoA synthetase alpha subunit: D0C16_01840; succinyl-CoA synthetase beta subunit: D0C16_01835.
Step 8: Succinate <=> Fumarate. Quinone + Succinate <=> Hydroquinone + Fumarate (R02164, EC 1.3.5.1). Catalysed by succinate dehydrogenase flavoprotein subunit: D0C16_01810; succinate dehydrogenase iron-sulfur subunit: D0C16_01815; succinate dehydrogenase cytochrome b subunit: sdhC (D0C16_01800); succinate dehydrogenase membrane anchor subunit: sdhD (D0C16_01805).
Step 9: Fumarate <=> (S)-Malate. (S)-Malate <=> Fumarate + H2O (R01082, EC 4.2.1.2). Catalysed by fumarate hydratase, class I: D0C16_23390; fumarate hydratase, class II: D0C16_01930.
Step 10: (S)-Malate <=> Oxaloacetate. (S)-Malate + NAD+ <=> Oxaloacetate + NADH + H+ (R00342, EC 1.1.1.37). Catalysed by malate dehydrogenase: D0C16_04215.

## Pyruvate oxidation, pyruvate => acetyl-CoA (module M00307, complete in this genome)
Step 1: Pyruvate + Thiamin diphosphate => 2-(alpha-Hydroxyethyl)thiamine diphosphate. Pyruvate + Thiamin diphosphate <=> 2-(alpha-Hydroxyethyl)thiamine diphosphate + CO2 (R00014, EC 1.2.4.1). Catalysed by pyruvate dehydrogenase E1 component: aceE (D0C16_09110).
Step 2: 2-(alpha-Hydroxyethyl)thiamine diphosphate + Enzyme N6-(lipoyl)lysine <=> [Dihydrolipoyllysine-residue acetyltransferase] S-acetyldihydrolipoyllysine + Thiamin diphosphate (R03270, EC 1.2.4.1). Catalysed by pyruvate dehydrogenase E1 component: aceE.
Step 3: [Dihydrolipoyllysine-residue acetyltransferase] S-acetyldihydrolipoyllysine <=> Acetyl-CoA + Enzyme N6-(dihydrolipoyl)lysine. Acetyl-CoA + Enzyme N6-(dihydrolipoyl)lysine <=> CoA + [Dihydrolipoyllysine-residue acetyltransferase] S-acetyldihydrolipoyllysine (R02569, EC 2.3.1.12). Catalysed by pyruvate dehydrogenase E2 component (dihydrolipoyllysine-residue acetyltransferase): aceF (D0C16_09105).
Alternative to steps 1-3: Pyruvate => Acetyl-CoA. Pyruvate + CoA + NAD+ <=> Acetyl-CoA + CO2 + NADH + H+ (R00209, EC 1.2.1.104). Catalysed by pyruvate dehydrogenase E1 component: aceE; dihydrolipoyl dehydrogenase: lpdA; pyruvate dehydrogenase E2 component (dihydrolipoyllysine-residue acetyltransferase): aceF.
Step 4: Enzyme N6-(dihydrolipoyl)lysine <=> Enzyme N6-(lipoyl)lysine. Reaction R07618 (lpdA), as in step 6 of module M00009.

## Modules complete in this genome
Citrate cycle, first carbon oxidation, oxaloacetate => 2-oxoglutarate (M00010)
Citrate cycle, second carbon oxidation, 2-oxoglutarate => oxaloacetate (M00011)
Citrate cycle (TCA cycle, Krebs cycle) (M00009)
Pyruvate oxidation, pyruvate => acetyl-CoA (M00307)
